Path2Models BMID000000140686: Carbon fixation in photosynthetic organisms
Organism: Arcobacter sp. L
19 reactions and 14 genes.
The model assigns no subsystems; reactions are grouped by the KEGG pathway of their KEGG reaction, so a group may be only a fragment of its pathway. Arrows are two-way because the pipeline did not curate directions.

1. D-fructose-1,6-bisphosphate D-glyceraldehyde-3-phosphate-lyase (glycerone-phosphate-forming) (MNXR2184_i), EC 4.1.2.13
   D-fructofuranose 1,6-bisphosphate(4-) <=> D-glyceraldehyde 3-phosphate + glycerone phosphate  (intracellular)
   Genes: ABLL_0506

2. D-glyceraldehyde-3-phosphate:NAD+ oxidoreductase (phosphorylating) (MNXR2549_i), EC 1.2.1.12, 1.2.1.13, 1.2.1.59
   H(+) + NADH(2-) + 3-phosphonato-D-glyceroyl phosphate(4-) <=> D-glyceraldehyde 3-phosphate + NAD(+) + phosphate  (intracellular)
   Genes: ABLL_0192 or ABLL_2609

3. D-glyceraldehyde-3-phosphate aldose-ketose-isomerase (MNXR5115_i), EC 5.3.1.1
   glycerone phosphate <=> D-glyceraldehyde 3-phosphate  (intracellular)
   Genes: ABLL_2607

4. Sedoheptulose-7-phosphate:D-glyceraldehyde-3-phosphate glycolaldehyde transferase (MNXR56324_i), EC 2.2.1.1
   sedoheptulose 7-phosphate(2-) + D-glyceraldehyde 3-phosphate <=> D-xylulose 5-phosphate(2-) + D-ribose 5-phosphate  (intracellular)
   Genes: ABLL_0304

5. D-ribose-5-phosphate aldose-ketose-isomerase (MNXR55894_i), EC 5.3.1.20, 5.3.1.6
   D-ribulose 5-phosphate(2-) <=> D-ribose 5-phosphate  (intracellular)
   Genes: ABLL_0777

6. D-Ribulose-5-phosphate 3-epimerase (MNXR4653_i), EC 5.1.3.1
   D-xylulose 5-phosphate(2-) <=> D-ribulose 5-phosphate(2-)  (intracellular)
   Genes: ABLL_1085

7. D-Fructose 6-phosphate:D-glyceraldehyde-3-phosphate glycolaldehyde transferase (MNXR35646_i), EC 2.2.1.1
   D-xylulose 5-phosphate(2-) + D-erythrose 4-phosphate(2-) <=> D-glyceraldehyde 3-phosphate + beta-D-fructofuranose 6-phosphate(2-)  (intracellular)
   Genes: ABLL_0304

8. D-glyceraldehyde-3-phosphate:NADP+ oxidoreductase (phosphorylating) (MNXR2550_i), EC 1.2.1.13, 1.2.1.59
   H(+) + 3-phosphonato-D-glyceroyl phosphate(4-) + NADPH <=> NADP(+) + D-glyceraldehyde 3-phosphate + phosphate  (intracellular)
   Genes: ABLL_0192 or ABLL_2609

9. (S)-Malate:NADP+ oxidoreductase(oxaloacetate-decarboxylating) (MNXR3471_i), EC 1.1.1.38, 1.1.1.39, 1.1.1.40, 4.1.1.3
   CO(2) + pyruvate + NADPH <=> NADP(+) + (S)-malate  (intracellular)
   Genes: ABLL_1430

10. (S)-malate:NAD+ oxidoreductase (MNXR3464_i), EC 1.1.1.299, 1.1.1.37, 1.1.1.38
   H(+) + NADH(2-) + oxaloacetate <=> NAD(+) + (S)-malate  (intracellular)
   Genes: ABLL_1390 or ABLL_2449

11. (S)-malate:NAD+ oxidoreductase (decarboxylating) (MNXR3470_i), EC 1.1.1.38, 1.1.1.39, 1.1.1.40, 4.1.1.3
   NAD(+) + (S)-malate <=> NADH(2-) + CO(2) + pyruvate  (intracellular)
   Genes: ABLL_1430

12. ATP:oxaloacetate carboxy-lyase (transphosphorylating;phosphoenolpyruvate-forming) (MNXR4383_i), EC 4.1.1.49
   CO(2) + ADP + phosphoenolpyruvate <=> ATP + oxaloacetate  (intracellular)
   Genes: ABLL_1555

13. L-Aspartate:2-oxoglutarate aminotransferase (MNXR32641_i), EC 2.6.1.1
   oxaloacetate + L-glutamate <=> 2-oxoglutarate + L-aspartate(1-)  (intracellular)
   Genes: ABLL_1145

14. L-Alanine:2-oxoglutarate aminotransferase (MNXR32635_i), EC 2.6.1.2
   pyruvate + L-glutamate <=> 2-oxoglutarate + L-alanine zwitterion  (intracellular)
   Genes: ABLL_1145

15. phosphate:oxaloacetate carboxy-lyase (adding phosphate;phosphoenolpyruvate-forming) (MNXR4381_i), EC 4.1.1.31
   H(+) + oxaloacetate + phosphate <=> CO(2) + H2O + phosphoenolpyruvate  (intracellular)
   Genes: ABLL_1555

16. (S)-malate:NADP+ oxidoreductase (MNXR3468_i), EC 1.1.1.299, 1.1.1.82
   H(+) + oxaloacetate + NADPH <=> NADP(+) + (S)-malate  (intracellular)
   Genes: ABLL_1390 or ABLL_2449

17. D-Fructose-1,6-bisphosphate 1-phosphohydrolase (MNXR39683_i), EC 3.1.3.11
   H2O + D-fructofuranose 1,6-bisphosphate(4-) <=> beta-D-fructofuranose 6-phosphate(2-) + phosphate  (intracellular)
   Genes: ABLL_1547

18. Sedoheptulose 1,7-bisphosphate D-glyceraldehyde-3-phosphate-lyase (MNXR2186_i), EC 4.1.2.-, 4.1.2.13
   D-erythrose 4-phosphate(2-) + glycerone phosphate <=> sedoheptulose 1,7-bisphosphate(4-)  (intracellular)
   Genes: ABLL_0506

19. ATP:3-phospho-D-glycerate 1-phosphotransferase (MNXR4189_i), EC 2.7.2.3
   3-phosphonato-D-glyceroyl phosphate(4-) + ADP <=> 3-phospho-D-glycerate + ATP  (intracellular)
   Genes: ABLL_2608